Gut microbiome atlas model msp_1308: genome-scale metabolic model of Turicibacter sanguinis 2 (metagenomic species pangenome msp_1308)
An automatically built model of a metagenomic species pangenome from the Human Gut Microbiome Atlas. It has no gene rules.

The model has 1336 reactions, 1354 metabolites and 0 genes. Metabolites by compartment: cytosol 1216, boundary 137, extracellularC 1.
The model file names no subsystems; reactions are grouped by the subsystem or pathway that their identifiers have in BiGG, VMH, KEGG or MetaCyc, so a group may be only a fragment of its pathway.

Subsystems (reactions, genes):
- Reactions with no subsystem: 381, 0
- Transport: 148, 0
- Exchange and demand reactions: 129, 0
- Purine metabolism: 67, 0
- Pyrimidine metabolism: 48, 0
- Fatty acid biosynthesis: 36, 0
- Glycolysis / Gluconeogenesis: 20, 0
- Galactose metabolism: 19, 0
- Metabolism of xenobiotics by cytochrome P450: 19, 0
- Aminoacyl-tRNA biosynthesis: 18, 0
- Terpenoid backbone biosynthesis: 16, 0
- Starch and sucrose metabolism: 15, 0
- Cysteine and methionine metabolism: 15, 0
- Glycine, serine and threonine metabolism: 14, 0
- Folate biosynthesis: 14, 0
- Pentose phosphate pathway: 14, 0
- Nicotinate and nicotinamide metabolism: 13, 0
- Lysine biosynthesis: 13, 0
- One carbon pool by folate: 13, 0
- Arginine and proline metabolism: 12, 0
- Glycerolipid metabolism: 12, 0
- Porphyrin and chlorophyll metabolism: 11, 0
- Alanine, aspartate and glutamate metabolism: 11, 0
- Pentose and glucuronate interconversions: 11, 0
- Amino sugar and nucleotide sugar metabolism: 11, 0
- Pantothenate and CoA biosynthesis: 10, 0
- Thiamine metabolism: 10, 0
- Phenylalanine, tyrosine and tryptophan biosynthesis: 10, 0
- Peptidoglycan biosynthesis: 9, 0
- Drug metabolism - other enzymes: 9, 0
- Ubiquinone and other terpenoid-quinone biosynthesis: 8, 0
- Phenylalanine metabolism: 7, 0
- Glycerophospholipid metabolism: 7, 0
- Butanoate metabolism: 7, 0
- Nitrogen metabolism: 6, 0
- Riboflavin metabolism: 6, 0
- Pyruvate metabolism: 6, 0
- Citrate cycle (TCA cycle): 6, 0
- Methane metabolism: 6, 0
- Valine, leucine and isoleucine degradation: 6, 0
- Propanoate metabolism: 6, 0
- Glutathione metabolism: 5, 0
- Cyanoamino acid metabolism: 5, 0
- Fructose and mannose metabolism: 5, 0
- Chloroalkane and chloroalkene degradation: 5, 0
- Aminobenzoate degradation: 4, 0
- Benzoate degradation: 4, 0
- Primary bile acid biosynthesis: 4, 0
- Phenylpropanoid biosynthesis: 4, 0
- D-Glutamine and D-glutamate metabolism: 3, 0
- Glyoxylate and dicarboxylate metabolism: 3, 0
- Biotin metabolism: 3, 0
- Tyrosine metabolism: 3, 0
- Tryptophan metabolism: 3, 0
- Histidine metabolism: 3, 0
- Sphingolipid metabolism: 3, 0
- Isoquinoline alkaloid biosynthesis: 3, 0
- Selenocompound metabolism: 3, 0
- Nitrotoluene degradation: 3, 0
- Taurine and hypotaurine metabolism: 2, 0
- Streptomycin biosynthesis: 2, 0
- D-Alanine metabolism: 2, 0
- Sulfur metabolism: 2, 0
- beta-Alanine metabolism: 2, 0
- Carbon fixation in photosynthetic organisms: 2, 0
- Valine, leucine and isoleucine biosynthesis: 2, 0
- Synthesis and degradation of ketone bodies: 2, 0
- Lysine degradation: 2, 0
- Lipopolysaccharide biosynthesis: 2, 0
- Styrene degradation: 2, 0
- Naphthalene degradation: 2, 0
- adenosylcobalamin biosynthesis II (aerobic): 2, 0
- tetrahydropteridine recycling: 2, 0
- Fatty Acid Degradation: 2, 0
- Drug metabolism - cytochrome P450: 2, 0
- (aminomethyl)phosphonate degradation: 1, 0
- Vitamin B6 metabolism: 1, 0
- superoxide radicals degradation: 1, 0
- superpathway of chorismate metabolism: 1, 0
- S-methyl-5-thio-alpha-D-ribose 1-phosphate degradation II: 1, 0
- superpathway of (Kdo)2-lipid A biosynthesis: 1, 0
- sedoheptulose bisphosphate bypass: 1, 0
- L-lysine biosynthesis I: 1, 0
- C5-Branched dibasic acid metabolism: 1, 0
- Ascorbate and aldarate metabolism: 1, 0
- Inositol phosphate metabolism: 1, 0
- superpathway of seleno-compound metabolism: 1, 0
- D-Arginine and D-ornithine metabolism: 1, 0
- lactose degradation II: 1, 0
- Butirosin and neomycin biosynthesis: 1, 0
- Xylene degradation: 1, 0
- Limonene and pinene degradation: 1, 0
- Biosynthesis of ansamycins: 1, 0
- Bisphenol degradation: 1, 0
- colanic acid building blocks biosynthesis: 1, 0
- hydrogen oxidation II (aerobic, NAD): 1, 0
- N-Glycan biosynthesis: 1, 0
- S-adenosyl-L-methionine cycle I: 1, 0
- Ether lipid metabolism: 1, 0
- Penicillin and cephalosporin biosynthesis: 1, 0
- hydrogen oxidation III (anaerobic, NADP): 1, 0
- UREA CYCLE: 1, 0
- vancomycin resistance I: 1, 0
- Biosynthesis of unsaturated fatty acids: 1, 0
- enterobacterial common antigen biosynthesis: 1, 0
- superpathway of fatty acid biosynthesis II (plant): 1, 0
- superpathway of methylglyoxal degradation: 1, 0
- spermine and spermidine degradation I: 1, 0
- superpathway of phospholipid biosynthesis I (bacteria): 1, 0
- Fluorobenzoate degradation: 1, 0
- Phosphonate and phosphinate metabolism: 1, 0
- Polyketide sugar unit biosynthesis: 1, 0
- ATP biosynthesis: 1, 0
- L-leucine degradation I: 1, 0

Biomass reaction Biomass_Bacteria: 54.613 H2O + 59.98 ATP + 0.001787 NAD + 4.5e-05 NADH + 0.000335 NADPH + 0.000112 NADP + 0.000168 CoA + 0.01128 NH3 + 0.000223 FAD + 0.000223 Pyridoxal phosphate + 0.000223 S-Adenosyl-L-methionine + 0.000279 Acetyl-CoA + 0.2557 L-Glutamate + 0.000223 Heme + 0.003008 Mn2+ + 0.5953 Glycine + 0.003008 Zn2+ + 0.4991 L-Alanine + 0.2091 GTP + 0.3334 L-Lysine + 0.2342 L-Aspartate + 0.000223 GSH + 0.00376 Sulfate + 0.2874 L-Arginine + 0.1298 CTP + 0.2557 L-Glutamine + 0.2097 L-Serine + 0.000223 TPP + 0.003008 Cu2+ + 0.1493 L-Methionine + 0.1401 UTP + 0.004512 Ca2+ + 0.05523 L-Tryptophan + 0.18 L-Phenylalanine + 0.134 L-Tyrosine + 3.1e-05 Malonyl-CoA + 9.8e-05 Succinyl-CoA + 0.08899 L-Cysteine + 0.000223 Tetrahydrofolate + 0.004512 Cl- + 0.4378 L-Leucine + 0.02481 dATP + 0.03327 Putrescine + 0.0921 L-Histidine + 0.000223 5-10-Methylenetetrahydrofolate + 0.2148 L-Proline + 0.2342 L-Asparagine + 0.003008 Co2+ + 0.4119 L-Valine + 0.2465 L-Threonine + 0.000223 10-Formyltetrahydrofolate + 0.000223 Chorismate + 0.000223 Riboflavin + 0.02561 dGTP + 0.007519 Mg + 0.006744 Spermidine + 0.2823 L-Isoleucine + 0.000223 5-Methyltetrahydrofolate + 0.02561 dCTP + 0.02481 TTP + 0.000223 Siroheme + 5.5e-05 Bactoprenyl diphosphate + 0.006767 Fe2+ + 0.006767 fe3 + 0.001345 two linked disacharide tripeptide murein units (uncrosslinked, middle of chain) + 0.000605 two disacharide linked murein units, tripeptide crosslinked tetrapeptide (A2pm->D-ala) (middle of chain) + 0.005381 two linked disacharide tetrapeptide murein units (uncrosslinked, middle of chain) + 0.005448 two disacharide linked murein units, tetrapeptide corsslinked tetrapeptide (A2pm->D-ala) (middle of chain) + 0.000673 three disacharide linked murein units (tetrapeptide crosslinked tetrapeptide (A2pm->D-ala) & tetrapeptide corsslinked tetrapeptide (A2pm->D-ala)) (middle of chain) => 59.81 ADP + 58.8062 Phosphate + 0.7498 PPi + 59.81 H+ + Biomass